Pathway: Biosynthesis of secondary metabolites - Escherichia coli O81 ED1a (commensal) (part 2 of 3)
KEGG pathway ecq01110
Organism: Escherichia coli O81 ED1a (commensal) (Prokaryotes > Bacteria > Enterobacteria > Escherichia)
Derived from the reference map by orthology, which does not show that the pathway is active here.

Leucine biosynthesis, 2-oxoisovalerate => 2-oxoisocaproate (module M00432, complete in this genome)
1) 3-Methyl-2-oxobutanoic acid + Acetyl-CoA <=> alpha-Isopropylmalate. alpha-Isopropylmalate + CoA <=> Acetyl-CoA + 3-Methyl-2-oxobutanoic acid + H2O (R01213, EC 2.3.3.13). Catalysed by 2-isopropylmalate synthase: leuA (ECED1_0074).
2) alpha-Isopropylmalate <=> (2R,3S)-3-Isopropylmalate. alpha-Isopropylmalate <=> 2-Isopropylmaleate + H2O (R03968, EC 4.2.1.33). Catalysed by 3-isopropylmalate/(R)-2-methylmalate dehydratase large subunit: leuC (ECED1_0072); 3-isopropylmalate/(R)-2-methylmalate dehydratase small subunit: leuD (ECED1_0071). Then: (2R,3S)-3-Isopropylmalate <=> 2-Isopropylmaleate + H2O (R04001, EC 4.2.1.33). Catalysed by 3-isopropylmalate/(R)-2-methylmalate dehydratase large subunit: leuC; 3-isopropylmalate/(R)-2-methylmalate dehydratase small subunit: leuD.
3) (2R,3S)-3-Isopropylmalate => 4-Methyl-2-oxopentanoate. (2R,3S)-3-Isopropylmalate + NAD+ <=> (2S)-2-Isopropyl-3-oxosuccinate + NADH + H+ (R04426, EC 1.1.1.85). Catalysed by 3-isopropylmalate dehydrogenase: leuB (ECED1_0073). Then: 4-Methyl-2-oxopentanoate + CO2 <=> (2S)-2-Isopropyl-3-oxosuccinate (R01652). Non-enzymatic.

Aerobactin biosynthesis, lysine => aerobactin (module M00918, complete in this genome)
1) L-Lysine <=> N6-Hydroxy-L-lysine. L-Lysine + Oxygen + NADPH + H+ <=> N6-Hydroxy-L-lysine + NADP+ + H2O (R00448, EC 1.14.13.59). Catalysed by lysine N6-hydroxylase: iucD (ECED1_4902).
2) N6-Hydroxy-L-lysine <=> N6-Acetyl-N6-hydroxy-L-lysine. Acetyl-CoA + N6-Hydroxy-L-lysine <=> CoA + N6-Acetyl-N6-hydroxy-L-lysine (R03168, EC 2.3.1.102). Catalysed by acetyl CoA:N6-hydroxylysine acetyl transferase: iucB (ECED1_4904).
3) N6-Acetyl-N6-hydroxy-L-lysine + Citrate <=> N2-Citryl-N6-acetyl-N6-hydroxy-L-lysine. Citrate + N6-Acetyl-N6-hydroxy-L-lysine + ATP <=> N2-Citryl-N6-acetyl-N6-hydroxy-L-lysine + AMP + Diphosphate (R10090, EC 6.3.2.38). Catalysed by N2-citryl-N6-acetyl-N6-hydroxylysine synthase: iucA (ECED1_4905).
4) N2-Citryl-N6-acetyl-N6-hydroxy-L-lysine <=> Aerobactin. N2-Citryl-N6-acetyl-N6-hydroxy-L-lysine + N6-Acetyl-N6-hydroxy-L-lysine + ATP <=> Aerobactin + AMP + Diphosphate (R10091, EC 6.3.2.39). Catalysed by aerobactin synthase: iucC (ECED1_4903).

Phenylalanine biosynthesis, chorismate => phenylpyruvate => phenylalanine (module M00024, complete in this genome)
1) Chorismate <=> Prephenate (R01715, EC 5.4.99.5). Catalysed by chorismate mutase / prephenate dehydratase: pheA (ECED1_3038); chorismate mutase / prephenate dehydrogenase: tyrA (ECED1_3039).
2) Prephenate <=> Phenylpyruvate. Prephenate <=> Phenylpyruvate + H2O + CO2 (R01373, EC 4.2.1.51). Catalysed by chorismate mutase / prephenate dehydratase: pheA.
3) Phenylpyruvate <=> L-Phenylalanine. L-Phenylalanine + 2-Oxoglutarate <=> Phenylpyruvate + L-Glutamate (R00694, EC 2.6.1.1, 2.6.1.57, 2.6.1.9). Catalysed by aspartate aminotransferase: aspC (ECED1_0958); histidinol-phosphate aminotransferase: hisC; aromatic-amino-acid transaminase: tyrB (ECED1_4768).

Cysteine biosynthesis, serine => cysteine (module M00021, complete in this genome)
1) L-Serine <=> O-Acetyl-L-serine. L-Serine + Acetyl-CoA <=> O-Acetyl-L-serine + CoA (R00586, EC 2.3.1.30). Catalysed by serine O-acetyltransferase: cysE (ECED1_4293).
2) O-Acetyl-L-serine + Hydrogen sulfide <=> L-Cysteine. O-Acetyl-L-serine + Hydrogen sulfide <=> L-Cysteine + Acetate (R00897, EC 2.5.1.47). Catalysed by cysteine synthase: cysK (ECED1_2858).

C10-C20 isoprenoid biosynthesis, bacteria (module M00364, complete in this genome)
1) Dimethylallyl diphosphate + Isopentenyl diphosphate <=> Geranyl diphosphate. Dimethylallyl diphosphate + Isopentenyl diphosphate <=> Diphosphate + Geranyl diphosphate (R01658, EC 2.5.1.1). Catalysed by farnesyl diphosphate synthase: ispA (ECED1_0444).
2) Geranyl diphosphate + Isopentenyl diphosphate <=> trans,trans-Farnesyl diphosphate. Geranyl diphosphate + Isopentenyl diphosphate <=> Diphosphate + trans,trans-Farnesyl diphosphate (R02003, EC 2.5.1.10). Catalysed by farnesyl diphosphate synthase: ispA.
3) trans,trans-Farnesyl diphosphate + Isopentenyl diphosphate <=> Geranylgeranyl diphosphate. Reaction R02061. No gene is listed for this step.

Lysine biosynthesis, DAP aminotransferase pathway, aspartate => lysine (module M00527, partly present)
1) L-Aspartate <=> 4-Phospho-L-aspartate. Reaction R00480 (lysC, thrA, metL), as in step 1 of module M00018.
2) 4-Phospho-L-aspartate <=> L-Aspartate 4-semialdehyde. Reaction R02291 (asd), as in step 2 of module M00018.
3) L-Aspartate 4-semialdehyde <=> (2S,4S)-4-Hydroxy-2,3,4,5-tetrahydrodipicolinate. L-Aspartate 4-semialdehyde + Pyruvate <=> (2S,4S)-4-Hydroxy-2,3,4,5-tetrahydrodipicolinate + H2O (R10147, EC 4.3.3.7). Catalysed by 4-hydroxy-tetrahydrodipicolinate synthase: dapA (ECED1_2913).
4) (2S,4S)-4-Hydroxy-2,3,4,5-tetrahydrodipicolinate <=> 2,3,4,5-Tetrahydrodipicolinate. 2,3,4,5-Tetrahydrodipicolinate + NAD+ + H2O <=> (2S,4S)-4-Hydroxy-2,3,4,5-tetrahydrodipicolinate + NADH + H+ (R04198, EC 1.17.1.8). Catalysed by 4-hydroxy-tetrahydrodipicolinate reductase: dapB (ECED1_0029). Alternatively: 2,3,4,5-Tetrahydrodipicolinate + NADP+ + H2O <=> (2S,4S)-4-Hydroxy-2,3,4,5-tetrahydrodipicolinate + NADPH + H+ (R04199, EC 1.17.1.8). Catalysed by 4-hydroxy-tetrahydrodipicolinate reductase: dapB.
5) 2,3,4,5-Tetrahydrodipicolinate <=> LL-2,6-Diaminoheptanedioate. Reaction R07613. No gene is listed for this step.
6) LL-2,6-Diaminoheptanedioate <=> meso-2,6-Diaminoheptanedioate (R02735, EC 5.1.1.7). Catalysed by diaminopimelate epimerase: dapF (ECED1_4494).
7) meso-2,6-Diaminoheptanedioate <=> L-Lysine. meso-2,6-Diaminoheptanedioate <=> L-Lysine + CO2 (R00451, EC 4.1.1.20). Catalysed by diaminopimelate decarboxylase: lysA (ECED1_3295).

Ornithine-ammonia cycle (module M00978, partly present)
1) Ammonia <=> L-Glutamine. ATP + L-Glutamate + Ammonia <=> ADP + Orthophosphate + L-Glutamine (R00253, EC 6.3.1.2). Catalysed by glutamine synthetase: glnA (ECED1_4571).
2) L-Glutamine <=> Carbamoyl phosphate. 2 ATP + L-Glutamine + HCO3- + H2O <=> 2 ADP + Orthophosphate + L-Glutamate + Carbamoyl phosphate (R00575, EC 6.3.5.5). Catalysed by carbamoyl-phosphate synthase large subunit: carB (ECED1_0031); carbamoyl-phosphate synthase small subunit: carA (ECED1_0030).
3) Carbamoyl phosphate <=> L-Citrulline. Carbamoyl phosphate + L-Ornithine <=> Orthophosphate + L-Citrulline (R01398, EC 2.1.3.3). Catalysed by ornithine carbamoyltransferase: arcB (ECED1_5103), argI (ECED1_5107).
4) L-Citrulline <=> N-(L-Arginino)succinate. ATP + L-Citrulline + L-Aspartate <=> AMP + Diphosphate + N-(L-Arginino)succinate (R01954, EC 6.3.4.5). Catalysed by argininosuccinate synthase: argG (ECED1_3831).
5) N-(L-Arginino)succinate <=> L-Arginine. N-(L-Arginino)succinate <=> Fumarate + L-Arginine (R01086, EC 4.3.2.1). Catalysed by argininosuccinate lyase: argH (ECED1_4665).
6) L-Arginine <=> CO2 + Ammonia. Reaction R13308. No gene is listed for this step.

Trehalose biosynthesis, D-glucose-1P => trehalose (module M00565, partly present)
1) D-Glucose 1-phosphate <=> ADP-glucose. ATP + D-Glucose 1-phosphate <=> Diphosphate + ADP-glucose (R00948, EC 2.7.7.27). Catalysed by glucose-1-phosphate adenylyltransferase: glgC (ECED1_4105).
2) ADP-glucose <=> Amylose. ADP-glucose + Amylose <=> ADP + Amylose (R02421, EC 2.4.1.21). Catalysed by starch synthase: glgA (ECED1_4104).
3) Amylose <=> Starch (R02110, EC 2.4.1.18). Catalysed by 1,4-alpha-glucan branching enzyme: glgB (ECED1_4107).
4) Starch <=> Maltodextrin. Reaction R11261. No gene is listed for this step.
5) Maltodextrin <=> 1-alpha-D-[(1->4)-alpha-D-Glucosyl](n-1)-alpha-D-glucopyranoside. Reaction R01824. No gene is listed for this step.
6) 1-alpha-D-[(1->4)-alpha-D-Glucosyl](n-1)-alpha-D-glucopyranoside <=> alpha,alpha-Trehalose. Reaction R11256. No gene is listed for this step.

dTDP-L-Rha biosynthesis, Glc-1P => dTDP-L-Rha (module M00793, partly present)
1) D-Glucose 1-phosphate <=> dTDP-glucose. dTTP + D-Glucose 1-phosphate <=> Diphosphate + dTDP-glucose (R02328, EC 2.7.7.24). Catalysed by glucose-1-phosphate thymidylyltransferase: rffH (ECED1_4474).
2) dTDP-glucose <=> dTDP-4-oxo-6-deoxy-D-glucose. dTDP-glucose <=> dTDP-4-oxo-6-deoxy-D-glucose + H2O (R06513, EC 4.2.1.46). Catalysed by dTDP-glucose 4,6-dehydratase: rffG (ECED1_4473).
3) dTDP-4-oxo-6-deoxy-D-glucose <=> dTDP-4-dehydro-beta-L-rhamnose. Reaction R06514. No gene is listed for this step.
4) dTDP-4-dehydro-beta-L-rhamnose <=> dTDP-L-rhamnose. Reaction R02777. No gene is listed for this step.

Further reactions
  3-Oxo-OPC8-CoA <=> OPC6-CoA. OPC6-CoA + Acetyl-CoA <=> CoA + 3-Oxo-OPC8-CoA (R07891, EC 2.3.1.16). Catalysed by acetyl-CoA acyltransferase: yfcY (ECED1_2805), fadA (ECED1_4547).
  3-Oxo-OPC6-CoA <=> OPC4-CoA. OPC4-CoA + Acetyl-CoA <=> CoA + 3-Oxo-OPC6-CoA (R07895, EC 2.3.1.16). Catalysed by acetyl-CoA acyltransferase: yfcY, fadA.
  3-Oxo-OPC4-CoA <=> (+)-7-Isojasmonic acid CoA. (+)-7-Isojasmonic acid CoA + Acetyl-CoA <=> CoA + 3-Oxo-OPC4-CoA (R07899, EC 2.3.1.16). Catalysed by acetyl-CoA acyltransferase: yfcY, fadA.
  Acetyl-CoA <=> Acetoacetyl-CoA. 2 Acetyl-CoA <=> CoA + Acetoacetyl-CoA (R00238, EC 2.3.1.16, 2.3.1.9). Catalysed by acetyl-CoA C-acetyltransferase: atoB (ECED1_2691), yqeF (ECED1_3301); acetyl-CoA acyltransferase: yfcY, fadA.
  trans-Anhydromevalonate 5-phosphate <=> Isopentenyl phosphate. trans-Anhydromevalonate 5-phosphate <=> Isopentenyl phosphate + CO2 (R12895, EC 4.1.1.126). Catalysed by flavin prenyltransferase: ubiX.
  2-Phosphoglycolate <=> Glycolate. 2-Phosphoglycolate + H2O <=> Glycolate + Orthophosphate (R01334, EC 3.1.3.18). Catalysed by phosphoglycolate phosphatase: gph (ECED1_4043).
  Glycolate + Oxygen <=> Glyoxylate + Hydrogen peroxide (R00475, EC 1.1.3.15). Catalysed by glycolate dehydrogenase FAD-linked subunit: glcD (ECED1_3622); glycolate dehydrogenase FAD-binding subunit: glcE (ECED1_3621).
  Hydrogen peroxide <=> Oxygen. 2 Hydrogen peroxide <=> Oxygen + 2 H2O (R00009, EC 1.11.1.6). Catalysed by catalase: katE (ECED1_1934).
  Glycine <=> L-Serine. 5,10-Methylenetetrahydrofolate + Glycine + H2O <=> Tetrahydrofolate + L-Serine (R00945, EC 2.1.2.1). Catalysed by glycine hydroxymethyltransferase: glyA (ECED1_2978).
  Hydroxypyruvate <=> D-Glycerate. D-Glycerate + NAD+ <=> Hydroxypyruvate + NADH + H+ (R01388, EC 1.1.1.81). Catalysed by glyoxylate/hydroxypyruvate/2-ketogluconate reductase: tiaE (ECED1_4238); glyoxylate/hydroxypyruvate reductase: ycdW (ECED1_1177).
  Hydroxypyruvate <=> D-Glycerate. D-Glycerate + NADP+ <=> Hydroxypyruvate + NADPH + H+ (R01392, EC 1.1.1.79, 1.1.1.81). Catalysed by glyoxylate/hydroxypyruvate/2-ketogluconate reductase: tiaE; glyoxylate/hydroxypyruvate reductase: ycdW.
  Glycine <=> Ammonia. Glycine + Tetrahydrofolate + NAD+ <=> 5,10-Methylenetetrahydrofolate + Ammonia + CO2 + NADH + H+ (R01221, EC 1.4.1.27). Catalysed by glycine cleavage system P protein (glycine dehydrogenase): gcvP (ECED1_3361); dihydrolipoyl dehydrogenase: lpd (ECED1_0120), ECED1_4772; glycine cleavage system T protein (aminomethyltransferase): gcvT (ECED1_3363); glycine cleavage system H protein: gcvH (ECED1_3362).
  3,4-Dihydroxy-L-phenylalanine <=> 4,5-seco-Dopa. 3,4-Dihydroxy-L-phenylalanine + Oxygen <=> 4,5-seco-Dopa (R08836, EC 1.13.11.-). Catalysed by 4,5-DOPA dioxygenase extradiol: zupT (ECED1_3707).
  D-Fructose 6-phosphate <=> D-Mannose 6-phosphate. D-Mannose 6-phosphate <=> D-Fructose 6-phosphate (R00772, EC 5.3.1.8). Catalysed by mannose-6-phosphate isomerase: manA (ECED1_1812).
  D-Mannose 6-phosphate <=> D-Mannose 1-phosphate (R01818, EC 5.4.2.8). Catalysed by phosphomannomutase: cpsG (ECED1_2394).
  D-Mannose 1-phosphate <=> GDP-mannose. GTP + D-Mannose 1-phosphate <=> Diphosphate + GDP-mannose (R00885, EC 2.7.7.13). Catalysed by mannose-1-phosphate guanylyltransferase: cpsB (ECED1_2395).
  Anthraniloyl-CoA <=> 2-Methylquinolin-4-ol. Anthraniloyl-CoA + 2 Malonyl-CoA <=> 2-Methylquinolin-4-ol + 3 CO2 + 3 CoA (R12049, EC 2.3.1.-). Catalysed by acyl carrier protein: acpP (ECED1_1237), ECED1_3627.
  Indoleglycerol phosphate <=> Indole. Indoleglycerol phosphate <=> Indole + D-Glyceraldehyde 3-phosphate (R02340, EC 4.2.1.20). Catalysed by tryptophan synthase alpha chain: trpA; tryptophan synthase beta chain: trpB.
  L-Methionine <=> S-Adenosyl-L-methionine. Orthophosphate + Diphosphate + S-Adenosyl-L-methionine <=> ATP + L-Methionine + H2O (R00177, EC 2.5.1.6). Catalysed by S-adenosylmethionine synthetase: metK (ECED1_3405), metK (ECED1_3471).
  Prephenate <=> L-Arogenate. Oxaloacetate + L-Arogenate <=> L-Aspartate + Prephenate (R01731, EC 2.6.1.57). Catalysed by aromatic-amino-acid transaminase: tyrB.
  L-Arogenate <=> L-Phenylalanine. L-Arogenate <=> L-Phenylalanine + H2O + CO2 (R00691, EC 4.2.1.51). Catalysed by chorismate mutase / prephenate dehydratase: pheA.
  L-Lysine <=> Cadaverine. L-Lysine <=> Cadaverine + CO2 (R00462, EC 4.1.1.18). Catalysed by lysine decarboxylase: ldcC (ECED1_0192), cadA (ECED1_4867).
  L-Glutamate + L-Cysteine => gamma-L-Glutamyl-L-cysteine. ATP + L-Glutamate + L-Cysteine <=> ADP + Orthophosphate + gamma-L-Glutamyl-L-cysteine (R00894, EC 6.3.2.2). Catalysed by glutamate---cysteine ligase: gshA (ECED1_3142).
  trans,trans-Farnesyl diphosphate <=> di-trans,poly-cis-Undecaprenyl diphosphate. trans,trans-Farnesyl diphosphate + 8 Isopentenyl diphosphate <=> di-trans,poly-cis-Undecaprenyl diphosphate + 8 Diphosphate (R06447, EC 2.5.1.31). Catalysed by undecaprenyl diphosphate synthase: ispU (ECED1_0180).
  trans,trans-Farnesyl diphosphate <=> all-trans-Octaprenyl diphosphate. trans,trans-Farnesyl diphosphate + 5 Isopentenyl diphosphate <=> all-trans-Octaprenyl diphosphate + 5 Diphosphate (R09248, EC 2.5.1.90). Catalysed by octaprenyl-diphosphate synthase: ispB (ECED1_3845).
  Acyl-carrier protein + Malonyl-CoA <=> Malonyl-[acyl-carrier protein]. Malonyl-CoA + Acyl-carrier protein <=> CoA + Malonyl-[acyl-carrier protein] (R01626, EC 2.3.1.39). Catalysed by [acyl-carrier-protein] S-malonyltransferase: fabD (ECED1_1235).
  Acetyl-CoA <=> Malonyl-CoA. ATP + Acetyl-CoA + HCO3- <=> ADP + Orthophosphate + Malonyl-CoA (R00742, EC 6.4.1.2). Catalysed by acetyl-CoA carboxylase, biotin carboxylase subunit: accC (ECED1_3907); acetyl-CoA carboxylase carboxyl transferase subunit alpha: accA (ECED1_0191); acetyl-CoA carboxylase carboxyl transferase subunit beta: accD (ECED1_2780); acetyl-CoA carboxylase biotin carboxyl carrier protein: accB (ECED1_3906).
  Acetate <=> Acetyl-CoA. ATP + Acetate + CoA <=> AMP + Diphosphate + Acetyl-CoA (R00235, EC 6.2.1.1). Catalysed by acetyl-CoA synthetase: acs (ECED1_4797).
  Propanoyl-CoA + Acetyl-CoA <=> 2-Methylacetoacetyl-CoA. Propanoyl-CoA + Acetyl-CoA <=> CoA + 2-Methylacetoacetyl-CoA (R00927, EC 2.3.1.16). Catalysed by acetyl-CoA acyltransferase: yfcY, fadA.
  cis-beta-D-Glucosyl-2-hydroxycinnamate <=> cis-2-Hydroxycinnamate. cis-beta-D-Glucosyl-2-hydroxycinnamate + H2O <=> cis-2-Hydroxycinnamate + D-Glucose (R04998, EC 3.2.1.21). Catalysed by beta-glucosidase: bglX (ECED1_2576).
  Acetaldehyde <=> Acetate. Acetaldehyde + NADP+ + H2O <=> Acetate + NADPH + H+ (R00711, EC 1.2.1.-). Catalysed by aldehyde dehydrogenase: aldB (ECED1_4273).
  Malonyl-CoA <=> Dodecanoyl-[acyl-carrier protein]. Malonyl-CoA + Acetyl-CoA <=> Dodecanoyl-[acyl-carrier protein] (R11671). Catalysed by 3-oxoacyl-[acyl-carrier protein] reductase: fabG (ECED1_1236); enoyl-[acyl-carrier protein] reductase I: fabI (ECED1_1499); [acyl-carrier-protein] S-malonyltransferase: fabD.
  L-Aspartate <=> Oxaloacetate. L-Aspartate + 2-Oxoglutarate <=> Oxaloacetate + L-Glutamate (R00355, EC 2.6.1.1). Catalysed by aspartate aminotransferase: aspC.
  Oxaloacetate <=> Phosphoenolpyruvate. ATP + Oxaloacetate <=> ADP + Phosphoenolpyruvate + CO2 (R00341, EC 4.1.1.49). Catalysed by phosphoenolpyruvate carboxykinase (ATP): pck (ECED1_4063).
  Phosphoenolpyruvate + Glycerone <=> Pyruvate + Glycerone phosphate (R01012, EC 2.7.1.121). Catalysed by phosphoenolpyruvate---glycerone phosphotransferase subunit DhaK: dhaK (ECED1_1348).
  Pyruvate <=> Phosphoenolpyruvate. ATP + Pyruvate + H2O <=> AMP + Phosphoenolpyruvate + Orthophosphate (R00199, EC 2.7.9.2). Catalysed by pyruvate, water dikinase: pps (ECED1_1904).
  Pyruvate <=> Phosphoenolpyruvate. ATP + Pyruvate <=> ADP + Phosphoenolpyruvate (R00200, EC 2.7.1.40). Catalysed by pyruvate kinase: pykF (ECED1_1875), pykA (ECED1_2059).
  Pyruvate <=> Acetyl-CoA. Pyruvate + CoA + NAD+ <=> Acetyl-CoA + CO2 + NADH + H+ (R00209, EC 1.2.1.104). Catalysed by pyruvate dehydrogenase E1 component: aceE (ECED1_0118); dihydrolipoyl dehydrogenase: lpd, ECED1_4772; pyruvate dehydrogenase E2 component (dihydrolipoyllysine-residue acetyltransferase): aceF (ECED1_0119).
  Pyruvate <=> Acetyl-CoA. 2 Reduced ferredoxin + Acetyl-CoA + CO2 + 2 H+ <=> 2 Oxidized ferredoxin + Pyruvate + CoA (R01196, EC 1.2.7.1). Catalysed by pyruvate-ferredoxin/flavodoxin oxidoreductase: ydbK (ECED1_1561).
  4-Coumarate <=> 4-Hydroxystyrene. 4-Coumarate <=> 4-Hydroxystyrene + CO2 (R02952, EC 4.1.1.102). Catalysed by flavin prenyltransferase: ubiX.
  Sinapyl alcohol <=> Syringyl lignin (R03919, EC 1.11.1.21). Catalysed by catalase-peroxidase: katG (ECED1_4648).
  L-Tyrosine <=> 3-(4-Hydroxyphenyl)pyruvate. L-Tyrosine + 2-Oxoglutarate <=> 3-(4-Hydroxyphenyl)pyruvate + L-Glutamate (R00734, EC 2.6.1.1, 2.6.1.57, 2.6.1.9). Catalysed by aspartate aminotransferase: aspC; histidinol-phosphate aminotransferase: hisC; aromatic-amino-acid transaminase: tyrB.
  Coniferyl alcohol <=> Guaiacyl lignin (R02596, EC 1.11.1.21). Catalysed by catalase-peroxidase: katG.
  4-Coumaryl alcohol <=> p-Hydroxyphenyl lignin (R04007, EC 1.11.1.21). Catalysed by catalase-peroxidase: katG.
  Dimethylallyl diphosphate <=> tRNA containing 6-isopentenyladenosine. Dimethylallyl diphosphate + tRNA adenine <=> Diphosphate + tRNA containing 6-isopentenyladenosine (R01122, EC 2.5.1.75). Catalysed by tRNA dimethylallyltransferase: miaA (ECED1_4956).
  Dimethylallyl diphosphate <=> 1-Hydroxy-2-methyl-2-butenyl 4-diphosphate. Dimethylallyl diphosphate + 2 Oxidized ferredoxin + H2O <=> 1-Hydroxy-2-methyl-2-butenyl 4-diphosphate + 2 Reduced ferredoxin + 2 H+ (R08210, EC 1.17.7.4). Catalysed by 4-hydroxy-3-methylbut-2-en-1-yl diphosphate reductase: ispH.
  Menaquinone <=> Menaquinol. Menaquinone + H+ + NADH <=> Menaquinol + NAD+ (R02964, EC 1.6.5.2). Catalysed by NAD(P)H dehydrogenase (quinone): wrbA (ECED1_1083), ECED1_3195; NAD(P)H dehydrogenase (quinone): ytfG (ECED1_5070).
  Isochorismate <=> (2S,3S)-2,3-Dihydro-2,3-dihydroxybenzoate. Isochorismate + H2O <=> (2S,3S)-2,3-Dihydro-2,3-dihydroxybenzoate + Pyruvate (R03037, EC 3.3.2.1). Catalysed by bifunctional isochorismate lyase / aryl carrier protein: entB (ECED1_0592).
  (2S,3S)-2,3-Dihydro-2,3-dihydroxybenzoate <=> 2,3-Dihydroxybenzoate. (2S,3S)-2,3-Dihydro-2,3-dihydroxybenzoate + NAD+ <=> 2,3-Dihydroxybenzoate + NADH + H+ (R01505, EC 1.3.1.28). Catalysed by 2,3-dihydro-2,3-dihydroxybenzoate dehydrogenase: entA (ECED1_0593).
  2,3-Dihydroxybenzoate <=> Enterochelin. 6 ATP + 3 2,3-Dihydroxybenzoate + 3 L-Serine <=> Enterochelin + 6 AMP + 6 Diphosphate (R07644, EC 6.3.2.14). Catalysed by bifunctional isochorismate lyase / aryl carrier protein: entB; enterobactin synthetase component D / holo-[acyl-carrier protein] synthase: entD (ECED1_0576); 2,3-dihydroxybenzoate---[aryl-carrier protein] ligase: entE (ECED1_0591); L-serine---[L-seryl-carrier protein] ligase: entF (ECED1_0582).
  Isochorismate <=> Salicylate. Isochorismate <=> Salicylate + Pyruvate (R06602, EC 4.2.99.21). Catalysed by salicylate synthetase: irp (ECED1_2244).
  Phylloquinol <=> Phylloquinone. Phylloquinone + NADH + H+ <=> Phylloquinol + NAD+ (R03816, EC 1.6.5.2). Catalysed by NAD(P)H dehydrogenase (quinone): wrbA, ECED1_3195; NAD(P)H dehydrogenase (quinone): ytfG.
  L-Valine <=> 3-Methyl-2-oxobutanoic acid. L-Valine + Pyruvate <=> 3-Methyl-2-oxobutanoic acid + L-Alanine (R01215, EC 2.6.1.66). Catalysed by valine--pyruvate aminotransferase: avtA (ECED1_4260); alanine-synthesizing transaminase: yfbQ (ECED1_2754).
  2-Oxoglutarate <=> Succinyl-CoA. 2-Oxoglutarate + CoA + NAD+ <=> Succinyl-CoA + CO2 + NADH + H+ (R08549, EC 1.2.1.105). Catalysed by 2-oxoglutarate dehydrogenase E1 component: sucA (ECED1_0695); dihydrolipoyl dehydrogenase: lpd, ECED1_4772; 2-oxoglutarate dehydrogenase E2 component (dihydrolipoamide succinyltransferase): sucB (ECED1_0696), sucB (ECED1_4771).
  L-Glutamate <=> 2-Oxoglutarate. 2 L-Glutamate + NADP+ <=> L-Glutamine + 2-Oxoglutarate + NADPH + H+ (R00114, EC 1.4.1.13). Catalysed by glutamate synthase (NADPH) large chain: gltB (ECED1_3870); glutamate synthase (NADPH) small chain: gltD (ECED1_3871).
  L-Glutamate <=> L-Glutamyl 5-phosphate. ATP + L-Glutamate <=> ADP + L-Glutamyl 5-phosphate (R00239, EC 2.7.2.11). Catalysed by glutamate 5-kinase: proB (ECED1_0276).
  L-Glutamate <=> N-Acetyl-L-glutamate. Acetyl-CoA + L-Glutamate <=> CoA + N-Acetyl-L-glutamate (R00259, EC 2.3.1.1). Catalysed by amino-acid N-acetyltransferase: argA (ECED1_3274).
  N-Acetyl-L-glutamate <=> N-Acetyl-L-glutamate 5-phosphate. ATP + N-Acetyl-L-glutamate <=> ADP + N-Acetyl-L-glutamate 5-phosphate (R02649, EC 2.7.2.8). Catalysed by acetylglutamate kinase: argB (ECED1_4664).
  Uroporphyrinogen I <=> Coproporphyrinogen I. Uroporphyrinogen I <=> Coproporphyrinogen I + 4 CO2 (R04972, EC 4.1.1.37). Catalysed by uroporphyrinogen decarboxylase: hemE.
  Heme <=> Heme O. Heme + H2O + trans,trans-Farnesyl diphosphate <=> Heme O + Diphosphate (R07411, EC 2.5.1.141). Catalysed by heme o synthase: cyoE (ECED1_0451).
  3-Phospho-D-glycerate <=> 3-Phospho-D-glyceroyl phosphate. ATP + 3-Phospho-D-glycerate <=> ADP + 3-Phospho-D-glyceroyl phosphate (R01512, EC 2.7.2.3). Catalysed by phosphoglycerate kinase: pgk (ECED1_3381).
  3-Phospho-D-glycerate <=> 3-Phosphonooxypyruvate. 3-Phospho-D-glycerate + NAD+ <=> 3-Phosphonooxypyruvate + NADH + H+ (R01513, EC 1.1.1.95). Catalysed by D-3-phosphoglycerate dehydrogenase / 2-oxoglutarate reductase: ECED1_3268, serA (ECED1_3371).
  L-Serine <=> Pyruvate. L-Serine <=> Pyruvate + Ammonia (R00220, EC 4.3.1.17, 4.3.1.19). Catalysed by L-serine dehydratase: sdaA (ECED1_2017), sdaB (ECED1_3250), tdcG (ECED1_3777); threonine dehydratase: tdcB (ECED1_3782), ilvA (ECED1_4458).
  L-Serine <=> O-Phospho-L-serine. O-Phospho-L-serine + H2O <=> L-Serine + Orthophosphate (R00582, EC 3.1.3.3). Catalysed by phosphoserine phosphatase: serB (ECED1_5259).
  O-Phospho-L-serine <=> 3-Phosphonooxypyruvate. O-Phospho-L-serine + 2-Oxoglutarate <=> 3-Phosphonooxypyruvate + L-Glutamate (R04173, EC 2.6.1.52). Catalysed by phosphoserine aminotransferase: serC (ECED1_0934).
  L-Cystathionine <=> L-Homocysteine. L-Cystathionine + H2O <=> L-Homocysteine + Ammonia + Pyruvate (R01286, EC 4.4.1.13). Catalysed by cysteine-S-conjugate beta-lyase: metC (ECED1_3658); cysteine-S-conjugate beta-lyase: malY (ECED1_1822), ECED1_3270.
  L-Homocysteine <=> L-Methionine. 5-Methyltetrahydrofolate + L-Homocysteine <=> Tetrahydrofolate + L-Methionine (R00946, EC 2.1.1.13). Catalysed by 5-methyltetrahydrofolate--homocysteine methyltransferase: metH (ECED1_4725).
  2-(2'-Methylthio)ethylmalic acid <=> 3-(2'-Methylthio)ethylmalic acid (R08620, EC 4.2.1.170). Catalysed by 3-isopropylmalate/(R)-2-methylmalate dehydratase large subunit: leuC.
  2-Oxo-5-methylthiopentanoic acid <=> Homomethionine. 2-Oxo-5-methylthiopentanoic acid + L-Amino acid <=> Homomethionine + 2-Oxo acid (R08622, EC 2.6.1.-). Catalysed by branched-chain amino acid aminotransferase: ilvE.
  L-Homocysteine <=> L-Methionine. 5-Methyltetrahydropteroyltri-L-glutamate + L-Homocysteine <=> Tetrahydropteroyltri-L-glutamate + L-Methionine (R04405, EC 2.1.1.14). Catalysed by 5-methyltetrahydropteroyltriglutamate--homocysteine methyltransferase: metE (ECED1_4514).
  D-Glycerate <=> 2-Phospho-D-glycerate. D-Glycerate + ATP <=> 2-Phospho-D-glycerate + ADP (R08572, EC 2.7.1.165). Catalysed by glycerate 2-kinase: glxK (ECED1_0533), garK (ECED1_3785).
  2-Phospho-D-glycerate <=> Phosphoenolpyruvate. 2-Phospho-D-glycerate <=> Phosphoenolpyruvate + H2O (R00658, EC 4.2.1.11). Catalysed by enolase 1/2/3: eno (ECED1_3232).
  2-Phospho-D-glycerate <=> 3-Phospho-D-glycerate (R01518, EC 5.4.2.11, 5.4.2.12). Catalysed by 2,3-bisphosphoglycerate-dependent phosphoglycerate mutase: gpmA (ECED1_0716); 2,3-bisphosphoglycerate-independent phosphoglycerate mutase: gpmI (ECED1_4298); 2,3-bisphosphoglycerate-dependent phosphoglycerate mutase: ytjC (ECED1_5268).
  Ammonia <=> Carbamoyl phosphate. ATP + Ammonia + HCO3- <=> ADP + Carbamoyl phosphate + H2O (R00150, EC 2.7.2.2). Catalysed by carbamate kinase: yahI (ECED1_0352), ybcF (ECED1_0540), yqeA (ECED1_3334), ECED1_4522, arcC (ECED1_5104).
  Ammonia <=> L-Glutamine. L-Glutamine + H2O <=> L-Glutamate + Ammonia (R00256, EC 3.5.1.2, 6.3.5.5). Catalysed by glutaminase: ybaS (ECED1_0511); carbamoyl-phosphate synthase large subunit: carB; carbamoyl-phosphate synthase small subunit: carA.
  L-Proline <=> (S)-1-Pyrroline-5-carboxylate. L-Proline + NAD+ <=> (S)-1-Pyrroline-5-carboxylate + NADH + H+ (R01248, EC 1.5.1.2). Catalysed by pyrroline-5-carboxylate reductase: proC (ECED1_0409).
  L-Proline <=> (S)-1-Pyrroline-5-carboxylate. L-Proline + NADP+ <=> (S)-1-Pyrroline-5-carboxylate + NADPH + H+ (R01251, EC 1.5.1.2). Catalysed by pyrroline-5-carboxylate reductase: proC.
  L-Proline <=> (S)-1-Pyrroline-5-carboxylate. L-Proline + Quinone <=> (S)-1-Pyrroline-5-carboxylate + Hydroquinone (R01253, EC 1.5.5.2). Catalysed by RHH-type transcriptional regulator, proline utilization regulon repressor / proline dehydrogenase / delta 1-pyrroline-5-carboxylate dehydrogenase: putA (ECED1_1170).
  ATP + Glycerol <=> ADP + sn-Glycerol 3-phosphate (R00847, EC 2.7.1.30). Catalysed by glycerol kinase: glpK (ECED1_4628).
  Links Glycerol and Glycerone. Glycerol + NAD+ <=> Glycerone + NADH + H+ (R01034, EC 1.1.1.6). Catalysed by glycerol dehydrogenase: gldA (ECED1_4651).
  Phosphatidate <=> CDP-diacylglycerol. CDP-diacylglycerol + H2O <=> CMP + Phosphatidate (R01797, EC 3.6.1.26). Catalysed by CDP-diacylglycerol pyrophosphatase: cdh (ECED1_4620).
  CDP-diacylglycerol <=> Phosphatidylserine. CDP-diacylglycerol + L-Serine <=> CMP + Phosphatidylserine (R01800, EC 2.7.8.8). Catalysed by CDP-diacylglycerol---serine O-phosphatidyltransferase: pssA (ECED1_3017).
  Phosphatidylserine <=> Phosphatidylethanolamine. Phosphatidylserine <=> Phosphatidylethanolamine + CO2 (R02055, EC 4.1.1.65). Catalysed by phosphatidylserine decarboxylase: psd (ECED1_4947).
  Phosphatidate <=> CDP-diacylglycerol. CTP + Phosphatidate <=> Diphosphate + CDP-diacylglycerol (R01799, EC 2.7.7.41). Catalysed by phosphatidate cytidylyltransferase: cdsA (ECED1_0181).
  Phosphatidate <=> 1-Acyl-sn-glycerol 3-phosphate. Phosphatidate + CoA <=> 1-Acyl-sn-glycerol 3-phosphate + Acyl-CoA (R02241, EC 2.3.1.51). Catalysed by 1-acyl-sn-glycerol-3-phosphate acyltransferase: plsC (ECED1_3676).
  1,2-Diacyl-sn-glycerol <=> Phosphatidate. ATP + 1,2-Diacyl-sn-glycerol <=> ADP + Phosphatidate (R02240, EC 2.7.1.107). Catalysed by diacylglycerol kinase (ATP): dgkA (ECED1_4757).
  Phosphatidylcholine <=> (9Z,12Z,15Z)-Octadecatrienoic acid. Phosphatidylcholine + H2O <=> 1-Acyl-sn-glycero-3-phosphocholine + (9Z,12Z,15Z)-Octadecatrienoic acid (R07859, EC 3.1.1.4). Catalysed by phospholipase A1/A2: pldA (ECED1_4506).
  Phosphatidylcholine <=> (9Z,12Z,15Z)-Octadecatrienoic acid. Phosphatidylcholine + H2O <=> 2-Acyl-sn-glycero-3-phosphocholine + (9Z,12Z,15Z)-Octadecatrienoic acid (R07860, EC 3.1.1.32). Catalysed by phospholipase A1/A2: pldA.
  ADP <=> ATP. ATP + NDP <=> ADP + Nucleoside triphosphate (R00331, EC 2.7.4.6). Catalysed by nucleoside-diphosphate kinase: ndk (ECED1_2949).
  L-Glutamate 5-semialdehyde <=> L-Glutamyl 5-phosphate. L-Glutamate 5-semialdehyde + Orthophosphate + NADP+ <=> L-Glutamyl 5-phosphate + NADPH + H+ (R03313, EC 1.2.1.41). Catalysed by glutamate-5-semialdehyde dehydrogenase: proA (ECED1_0277).
  N-Acetyl-L-glutamate 5-semialdehyde <=> N-Acetyl-L-glutamate 5-phosphate. N-Acetyl-L-glutamate 5-semialdehyde + Orthophosphate + NADP+ <=> N-Acetyl-L-glutamate 5-phosphate + NADPH + H+ (R03443, EC 1.2.1.38). Catalysed by N-acetyl-gamma-glutamyl-phosphate reductase: argC (ECED1_4663).
